One subsystem of Automatically generated model for Zebrafish-Full-het - Zebrafish-Full-het (SimonLammmm/ad-pd-retinoid), a genome-scale metabolic model of an organism or community that the file does not name: 4 reactions.
The model file names no subsystems; reactions are grouped by the subsystem or pathway that their identifiers have in BiGG, VMH, KEGG or MetaCyc, so a group may be only a fragment of its pathway.

- NADPH + 2-Oxoglutarate + L-Lysine + H+ → H2O + NADP+ + L Saccharopine C11H19N2O6 in the mitochondrial matrix. N6-(L-1,3-Dicarboxypropyl)-L-lysine:NADP+ oxidoreductase (L-lysine-forming) [mitochondria] (EC 1.5.1.8), no gene assigned.
- H2O + NADP+ + L Saccharopine C11H19N2O6 → NADPH + L-Glutamate + H+ + L 2 Aminoadipate 6 semialdehyde C6H11NO3 in the mitochondrial matrix. N6-(L-1,3-Dicarboxypropyl)-L-lysine:NADP+ oxidoreductase [mitochondria] (EC 1.5.1.10, 1.5.1.9), no gene assigned.
- H2O + NAD+ + L 2 Aminoadipate 6 semialdehyde C6H11NO3 → NADH + H+ + L 2 Aminoadipate C6H10NO4 in the mitochondrial matrix. L-2-Aminoadipate-6-semialdehyde:NAD+ 6-oxidoreductase [mitochondria] (EC 1.2.1.31), no gene assigned.
- NAD+ + CoA + 2-Oxoadipate C6H6O5 → NADH + CO2 + H+ + Glutaryl-CoA in the mitochondrial matrix. 2-oxoadipate dehydrogenase complex [mitochondria] (EC 2.3.1.61, 1.8.1.4, 1.2.4.2), no gene assigned.

Subsystem: Lysine metabolism